One subsystem of AGORA2 Edwardsiella tarda DT, a genome-scale metabolic model of Edwardsiella tarda DT, version 2.01: 202 reactions and 62 genes (part 1 of 2).

1. 14-methyl-hexa-decanoyl-ACP[acyl-carrier-protein] transferase, EC 2.3.1.180
   14-methyl-hexa-decanoyl-ACP + CoA ⇌ acyl carrier protein + fa12coa,Anteiso-C17:0 CoA Anteisoheptadecanoyl-CoA  (cytosol)
   Genes: ETDT_RS05405 or WP_035603294.1

2. 2-methylbutanoyl-CoA[acyl-carrier-protein] transferase, EC 2.3.1.180
   2-methylbutanoyl-CoA(4-) + acyl carrier protein ⇌ 2-methylbutanoyl-ACP,2-methylbutyryl-ACP + CoA  (cytosol)
   Genes: ETDT_RS05405 or WP_035603294.1

3. 12-methyl-tetra-decanoyl-ACP[acyl-carrier-protein] transferase, EC 2.3.1.180
   12-methyl-tetra-decanoyl-ACP + CoA ⇌ acyl carrier protein + fa4coa,Anteiso-C15:0 CoA Anteisopentadecanoyl-CoA  (cytosol)
   Genes: ETDT_RS05405 or WP_035603294.1

4. 2-methylpropionyl-CoA[acyl-carrier-protein] transferase, EC 2.3.1.180
   acyl carrier protein + isobutyryl-CoA(4-) ⇌ 2-methylpropionyl-ACP,isobutyryl-ACP + CoA  (cytosol)
   Genes: WP_035603294.1 or ETDT_RS05405

5. 14-methyl-pentadecanoyl-ACP[acyl-carrier-protein] transferase, EC 2.3.1.180
   14-methyl-pentadecanoyl-ACP + CoA ⇌ acyl carrier protein + fa6coa,Iso-C16:0 CoA Isohexadecanoyl-CoA  (cytosol)
   Genes: ETDT_RS05405 or WP_035603294.1

6. 15-methyl-hexa-decanoyl-ACP[acyl-carrier-protein] transferase, EC 2.3.1.180
   15-methyl-hexa-decanoyl-ACP + CoA ⇌ acyl carrier protein + fa11coa, Iso-C17:0 CoA Isoheptadecanoyl-CoA  (cytosol)
   Genes: ETDT_RS05405 or WP_035603294.1

7. 13-methyl-tetra-decanoyl-ACP[acyl-carrier-protein] transferase, EC 2.3.1.180
   13-methyl-tetra-decanoyl-ACP + CoA ⇌ acyl carrier protein + fa3coa,Iso-C15:0 CoA Isopentadecanoyl-CoA  (cytosol)
   Genes: WP_035603294.1 or ETDT_RS05405

8. 12-methyl-tridecanoyl-ACP[acyl-carrier-protein] transferase, EC 2.3.1.180
   12-methyl-tridecanoyl-ACP + CoA ⇌ acyl carrier protein + fa1coa,Iso-C14:0 CoA Isotetradecanoyl-CoA  (cytosol)
   Genes: ETDT_RS05405 or WP_035603294.1

9. 3-methylbutanoyl-CoA[acyl-carrier-protein] transferase, EC 2.3.1.180
   acyl carrier protein + Isovaleryl-CoA ⇌ 3-methylbutanoyl-ACP,isovaleryl-ACP + CoA  (cytosol)
   Genes: ETDT_RS05405 or WP_035603294.1

10. hexadecanoyl-ACP[acyl-carrier-protein] transferase, EC 2.3.1.180
   CoA + Palmitoyl-ACP (n-C16:0ACP) ⇌ acyl carrier protein + Palmitoyl-CoA (n-C16:0CoA)  (cytosol)
   Genes: ETDT_RS05405 or WP_035603294.1

11. stearyl-ACP[acyl-carrier-protein] transferase, EC 2.3.1.180
   CoA + Octadecanoyl-ACP (n-C18:0ACP) ⇌ acyl carrier protein + Stearoyl-CoA (n-C18:0CoA)  (cytosol)
   Genes: ETDT_RS05405 or WP_035603294.1

12. tetradecanoyl-ACP[acyl-carrier-protein] transferase, EC 2.3.1.180
   CoA + Myristoyl-ACP (n-C14:0ACP) ⇌ acyl carrier protein + Tetradecanoyl-CoA (n-C14:0CoA)  (cytosol)
   Genes: ETDT_RS05405 or WP_035603294.1

13. myristoyl-1-acylglycerol-3-phosphate O-acyltransferase, EC 2.3.1.51
   1-tetradecanoyl-sn-glycerol 3-phosphate + Tetradecanoyl-CoA (n-C14:0CoA) → CoA + 1,2-ditetradecanoyl-sn-glycerol 3-phosphate  (cytosol)
   Genes: WP_035604217.1 or ETDT_RS07635

14. CDP-diacylglycerol synthetase (n-C14:0), EC 2.7.7.41
   CTP + H+ + 1,2-ditetradecanoyl-sn-glycerol 3-phosphate → CDP-1,2-ditetradecanoylglycerol + Diphosphate  (cytosol)
   Genes: cdsA or ETDT_RS11550

15. CDP-Diacylglycerol pyrophostatase (n-C14:0), EC 3.6.1.26
   CDP-1,2-ditetradecanoylglycerol + H2O → CMP + 2 H+ + 1,2-ditetradecanoyl-sn-glycerol 3-phosphate  (cytosol)
   Genes: ETDT_RS04140

16. Phosphatidylglycerol synthase (n-C14:0), EC 2.7.8.5
   CDP-1,2-ditetradecanoylglycerol + Glycerol 3-phosphate → CMP + H+ + Phosphatidylglycerophosphate (ditetradecanoyl, n-C14:0)  (cytosol)
   Genes: ETDT_RS05160 or pgsA

17. phosphatidylglycerol phosphate phosphatase (n-C14:0), EC 3.1.3.27
   H2O + Phosphatidylglycerophosphate (ditetradecanoyl, n-C14:0) → Phosphatidylglycerol (ditetradecanoyl, n-C14:0) + phosphate  (cytosol)
   Genes: WP_035602131.1 or ETDT_RS01640

18. myristoyl-cardiolipin synthase, EC 2.7.8.-
   2 Phosphatidylglycerol (ditetradecanoyl, n-C14:0) ⇌ cardiolipin (tetratetradecanoyl, n-C14:0) + Glycerol  (cytosol)
   Genes: ETDT_RS06885 or ETDT_RS04600

19. palmitoyl-cardiolipin synthase, EC 2.7.8.-
   2 Phosphatidylglycerol (dihexadecanoyl, n-C16:0) ⇌ cardiolipin (tetrahexadecanoyl, n-C16:0) + Glycerol  (cytosol)
   Genes: ETDT_RS04600 or ETDT_RS06885

20. stearoyl-cardiolipin synthase, EC 2.7.8.-
   2 Phosphatidylglycerol (dioctadecanoyl, n-C18:0) ⇌ cardiolipin (tetraoctadecanoyl, n-C18:0) + Glycerol  (cytosol)
   Genes: ETDT_RS06885 or ETDT_RS04600

21. anteisopentadecanoyl-cardiolipin synthase, EC 2.7.8.-
   2 Phosphatidylglycerol (12-methyl-tetradecanoyl, anteiso-C15) ⇌ cardiolipin (12-methyl-tetradecanoyl, anteiso-C15) + Glycerol  (cytosol)
   Genes: ETDT_RS06885 or ETDT_RS04600

22. anteisoheptadecanoyl-cardiolipin synthase, EC 2.7.8.-
   2 Phosphatidylglycerol (14-methyl-hexadecanoyl, anteiso-C17) ⇌ cardiolipin (14-methyl-hexadecanoyl, anteiso-C17) + Glycerol  (cytosol)
   Genes: ETDT_RS04600 or ETDT_RS06885

23. isotetradecanoyl-cardiolipin synthase, EC 2.7.8.-
   2 Phosphatidylglycerol (12-methyltridecanoyl, iso-C14) ⇌ cardiolipin (12-methyl-tridecanoyl, iso-C14) + Glycerol  (cytosol)
   Genes: ETDT_RS04600 or ETDT_RS06885

24. isopentadecanoyl-cardiolipin synthase, EC 2.7.8.-
   2 Phosphatidylglycerol (13-methyltetradecanoyl, iso-C15) ⇌ cardiolipin (13-methyl-tetradecanoyl, iso-C15) + Glycerol  (cytosol)
   Genes: ETDT_RS06885 or ETDT_RS04600

25. isohexadecanoyl-cardiolipin synthase, EC 2.7.8.-
   2 Phosphatidylglycerol (14-methylpentadecanoyl, iso-C16) ⇌ cardiolipin (14-methyl-pentadecanoyl, iso-C16) + Glycerol  (cytosol)
   Genes: ETDT_RS06885 or ETDT_RS04600

26. isoheptadecanoyl-cardiolipin synthase, EC 2.7.8.-
   2 Phosphatidylglycerol (15-methyl-hexadecanoyl, iso-C17) ⇌ cardiolipin (15-methyl-hexadecanoyl, iso-C17) + Glycerol  (cytosol)
   Genes: ETDT_RS04600 or ETDT_RS06885

27. Glycerol dehydrogenase, EC 1.1.1.6
   Glycerol + NAD+ → glycerone + H+ + NADH  (cytosol)
   Genes: (ETDT_RS11165 or WP_035605761.1) or (ETDT_RS11165 or WP_035605761.1)

28. Glycerol Kinase, EC 2.7.1.30
   ATP + Glycerol → ADP + Glycerol 3-phosphate + H+  (cytosol)
   Genes: WP_035602866.1 or ETDT_RS03880

29. glycerol-3-phosphate acyltransferase (C12:0), EC 2.3.1.15
   Dodecanoyl-ACP (n-C12:0ACP) + Glycerol 3-phosphate → 1-acyl-sn-glycerol 3-phosphate(2-) + acyl carrier protein  (cytosol)
   Genes: (WP_035607342.1 or ETDT_RS07715) or (ETDT_RS05415 and ETDT_RS15945)

30. 1-tetradecanoyl-sn-glycerol 3-phosphate O-acyltransferase (n-C12:0), EC 2.3.1.51
   1-acyl-sn-glycerol 3-phosphate(2-) + Dodecanoyl-ACP (n-C12:0ACP) → acyl carrier protein + 1,2-didodecanoyl-sn-glycerol 3-phosphate  (cytosol)
   Genes: ETDT_RS07635 or WP_035604217.1

31. CDP-diacylglycerol synthetase (n-C12:0), EC 2.7.7.41
   CTP + H+ + 1,2-didodecanoyl-sn-glycerol 3-phosphate → CDP-1,2-didodecanoylglycerol + Diphosphate  (cytosol)
   Genes: ETDT_RS11550 or cdsA

32. CDP-Diacylglycerol pyrophostatase (n-C12:0), EC 3.6.1.26
   CDP-1,2-didodecanoylglycerol + H2O → CMP + 2 H+ + 1,2-didodecanoyl-sn-glycerol 3-phosphate  (cytosol)
   Genes: ETDT_RS04140

33. Phosphatidylglycerol synthase (n-C12:0), EC 2.7.8.5
   CDP-1,2-didodecanoylglycerol + Glycerol 3-phosphate → CMP + H+ + Phosphatidylglycerophosphate (didodecanoyl, n-C12:0)  (cytosol)
   Genes: ETDT_RS05160 or pgsA

34. phosphatidylglycerol phosphate phosphatase (n-C14:0), EC 3.1.3.27
   H2O + Phosphatidylglycerophosphate (didodecanoyl, n-C12:0) → Phosphatidylglycerol (didodecanoyl, n-C12:0) + phosphate  (cytosol)
   Genes: ETDT_RS01640 or WP_035602131.1

35. Phosphatidylserine syntase (n-C12:0), EC 2.7.8.8
   CDP-1,2-didodecanoylglycerol + L-serine → CMP + H+ + phosphatidylserine (didodecanoyl, n-C12:0)  (cytosol)
   Genes: ETDT_RS01140

36. Phosphatidylserine decarboxylase (n-C12:0), EC 4.1.1.65
   H+ + phosphatidylserine (didodecanoyl, n-C12:0) → CO2 + phosphatidylethanolamine (didodecanoyl, n-C12:0)  (cytosol)
   Genes: ETDT_RS15365 or WP_071523975.1

37. Lysophospholipase L1 (2-acylglycerophosphotidate, n-C12:0), EC 3.1.1.5
   1-acyl-sn-glycerol 3-phosphate(2-) + H2O → laurate + Glycerol 3-phosphate + H+  (cytosol)
   Genes: ETDT_RS04280 or WP_005295508.1

38. glycerol-3-phosphate acyltransferase (C14:0), EC 2.3.1.15
   Glycerol 3-phosphate + Myristoyl-ACP (n-C14:0ACP) → 1-tetradecanoyl-sn-glycerol 3-phosphate + acyl carrier protein  (cytosol)
   Genes: (ETDT_RS07715 or WP_035607342.1) or (ETDT_RS05415 and ETDT_RS15945)

39. 1-tetradecanoyl-sn-glycerol 3-phosphate O-acyltransferase (n-C14:0), EC 2.3.1.51
   1-tetradecanoyl-sn-glycerol 3-phosphate + Myristoyl-ACP (n-C14:0ACP) → acyl carrier protein + 1,2-ditetradecanoyl-sn-glycerol 3-phosphate  (cytosol)
   Genes: ETDT_RS07635 or WP_035604217.1

40. Lysophospholipase L1 (2-acylglycerophosphotidate, n-C14:0), EC 3.1.1.5
   1-tetradecanoyl-sn-glycerol 3-phosphate + H2O → Glycerol 3-phosphate + H+ + tetradecanoate (n-C14:0)  (cytosol)
   Genes: WP_005295508.1 or ETDT_RS04280

41. glycerol-3-phosphate acyltransferase (C14:1), EC 2.3.1.15
   Glycerol 3-phosphate + cis-tetradec-7-enoyl-[acyl-carrier protein] (n-C14:1) → 1-tetradec-7-enoyl-sn-glycerol 3-phosphate + acyl carrier protein  (cytosol)
   Genes: (ETDT_RS07715 or WP_035607342.1) or (ETDT_RS15945 and ETDT_RS05415)

42. 1-tetradec-7-enoyl-sn-glycerol 3-phosphate O-acyltransferase (n-C14:1), EC 2.3.1.51
   1-tetradec-7-enoyl-sn-glycerol 3-phosphate + cis-tetradec-7-enoyl-[acyl-carrier protein] (n-C14:1) → acyl carrier protein + 1,2-ditetradec-7-enoyl-sn-glycerol 3-phosphate  (cytosol)
   Genes: ETDT_RS07635 or WP_035604217.1

43. CDP-diacylglycerol synthetase (n-C14:1), EC 2.7.7.41
   CTP + H+ + 1,2-ditetradec-7-enoyl-sn-glycerol 3-phosphate → CDP-1,2-ditetradec-7-enoylglycerol + Diphosphate  (cytosol)
   Genes: cdsA or ETDT_RS11550

44. CDP-Diacylglycerol pyrophostatase (n-C14:1), EC 3.6.1.26
   CDP-1,2-ditetradec-7-enoylglycerol + H2O → CMP + 2 H+ + 1,2-ditetradec-7-enoyl-sn-glycerol 3-phosphate  (cytosol)
   Genes: ETDT_RS04140

45. Phosphatidylglycerol synthase (n-C14:1), EC 2.7.8.5
   CDP-1,2-ditetradec-7-enoylglycerol + Glycerol 3-phosphate → CMP + H+ + Phosphatidylglycerophosphate (ditetradec-7-enoyl, n-C14:1)  (cytosol)
   Genes: ETDT_RS05160 or pgsA

46. phosphatidylglycerol phosphate phosphatase (n-C14:1), EC 3.1.3.27
   H2O + Phosphatidylglycerophosphate (ditetradec-7-enoyl, n-C14:1) → Phosphatidylglycerol (ditetradec-7-enoyl, n-C14:1) + phosphate  (cytosol)
   Genes: WP_035602131.1 or ETDT_RS01640

47. Phosphatidylserine syntase (n-C14:1), EC 2.7.8.8
   CDP-1,2-ditetradec-7-enoylglycerol + L-serine → CMP + H+ + phosphatidylserine (ditetradec-7-enoyl, n-C14:1)  (cytosol)
   Genes: ETDT_RS01140

48. Phosphatidylserine decarboxylase (n-C14:1), EC 4.1.1.65
   H+ + phosphatidylserine (ditetradec-7-enoyl, n-C14:1) → CO2 + phosphatidylethanolamine (ditetradec-7-enoyl, n-C14:1)  (cytosol)
   Genes: WP_071523975.1 or ETDT_RS15365

49. Lysophospholipase L1 (2-acylglycerophosphotidate, n-C14:1), EC 3.1.1.5
   1-tetradec-7-enoyl-sn-glycerol 3-phosphate + H2O → Glycerol 3-phosphate + H+ + tetradecenoate (n-C14:1)  (cytosol)
   Genes: ETDT_RS04280 or WP_005295508.1

50. glycerol-3-phosphate acyltransferase (C16:0), EC 2.3.1.15
   Glycerol 3-phosphate + Palmitoyl-ACP (n-C16:0ACP) → 1-hexadecanoyl-sn-glycerol 3-phosphate + acyl carrier protein  (cytosol)
   Genes: (WP_035607342.1 or ETDT_RS07715) or (ETDT_RS15945 and ETDT_RS05415)

51. palmitoyl-1-acylglycerol-3-phosphate O-acyltransferase, EC 2.3.1.51
   1-hexadecanoyl-sn-glycerol 3-phosphate + Palmitoyl-CoA (n-C16:0CoA) → CoA + 1,2-dihexadecanoyl-sn-glycerol 3-phosphate  (cytosol)
   Genes: ETDT_RS07635 or WP_035604217.1

52. CDP-diacylglycerol synthetase (n-C16:0), EC 2.7.7.41
   CTP + H+ + 1,2-dihexadecanoyl-sn-glycerol 3-phosphate → CDP-1,2-dihexadecanoylglycerol + Diphosphate  (cytosol)
   Genes: ETDT_RS11550 or cdsA

53. CDP-Diacylglycerol pyrophostatase (n-C16:0), EC 3.6.1.26
   CDP-1,2-dihexadecanoylglycerol + H2O → CMP + 2 H+ + 1,2-dihexadecanoyl-sn-glycerol 3-phosphate  (cytosol)
   Genes: ETDT_RS04140

54. Phosphatidylglycerol synthase (n-C16:0), EC 2.7.8.5
   CDP-1,2-dihexadecanoylglycerol + Glycerol 3-phosphate → CMP + H+ + Phosphatidylglycerophosphate (dihexadecanoyl, n-C16:0)  (cytosol)
   Genes: pgsA or ETDT_RS05160

55. phosphatidylglycerol phosphate phosphatase (n-C16:0), EC 3.1.3.27
   H2O + Phosphatidylglycerophosphate (dihexadecanoyl, n-C16:0) → Phosphatidylglycerol (dihexadecanoyl, n-C16:0) + phosphate  (cytosol)
   Genes: ETDT_RS01640 or WP_035602131.1

56. Phosphatidylserine syntase (n-C16:0), EC 2.7.8.8
   CDP-1,2-dihexadecanoylglycerol + L-serine → CMP + H+ + phosphatidylserine (dihexadecanoyl, n-C16:0)  (cytosol)
   Genes: ETDT_RS01140

57. Phosphatidylserine decarboxylase (n-C16:0), EC 4.1.1.65
   H+ + phosphatidylserine (dihexadecanoyl, n-C16:0) → CO2 + phosphatidylethanolamine (dihexadecanoyl, n-C16:0)  (cytosol)
   Genes: WP_071523975.1 or ETDT_RS15365

58. 1-hexadecanoyl-sn-glycerol 3-phosphate O-acyltransferase (n-C16:0), EC 2.3.1.51
   1-hexadecanoyl-sn-glycerol 3-phosphate + Palmitoyl-ACP (n-C16:0ACP) → acyl carrier protein + 1,2-dihexadecanoyl-sn-glycerol 3-phosphate  (cytosol)
   Genes: ETDT_RS07635 or WP_035604217.1

59. Lysophospholipase L1 (2-acylglycerophosphotidate, n-C16:0), EC 3.1.1.5
   1-hexadecanoyl-sn-glycerol 3-phosphate + H2O → Glycerol 3-phosphate + H+ + Hexadecanoate (n-C16:0)  (cytosol)
   Genes: WP_005295508.1 or ETDT_RS04280

60. glycerol-3-phosphate acyltransferase (C16:1), EC 2.3.1.15
   Glycerol 3-phosphate + cis-hexadec-9-enoyl-[acyl-carrier protein] (n-C16:1) → 1-hexadec-9-enoyl-sn-glycerol 3-phosphate + acyl carrier protein  (cytosol)
   Genes: (WP_035607342.1 or ETDT_RS07715) or (ETDT_RS05415 and ETDT_RS15945)

61. 1-hexadec-7-enoyl-sn-glycerol 3-phosphate O-acyltransferase (n-C16:1), EC 2.3.1.51
   1-hexadec-9-enoyl-sn-glycerol 3-phosphate + cis-hexadec-9-enoyl-[acyl-carrier protein] (n-C16:1) → acyl carrier protein + 1,2-dihexadec-9-enoyl-sn-glycerol 3-phosphate  (cytosol)
   Genes: ETDT_RS07635 or WP_035604217.1

62. CDP-diacylglycerol synthetase (n-C16:1), EC 2.7.7.41
   CTP + H+ + 1,2-dihexadec-9-enoyl-sn-glycerol 3-phosphate → CDP-1,2-dihexadec-9-enoylglycerol + Diphosphate  (cytosol)
   Genes: ETDT_RS11550 or cdsA

63. CDP-Diacylglycerol pyrophostatase (n-C16:1), EC 3.6.1.26
   CDP-1,2-dihexadec-9-enoylglycerol + H2O → CMP + 2 H+ + 1,2-dihexadec-9-enoyl-sn-glycerol 3-phosphate  (cytosol)
   Genes: ETDT_RS04140

64. Phosphatidylglycerol synthase (n-C16:1), EC 2.7.8.5
   CDP-1,2-dihexadec-9-enoylglycerol + Glycerol 3-phosphate → CMP + H+ + Phosphatidylglycerophosphate (dihexadec-9-enoyl, n-C16:1)  (cytosol)
   Genes: ETDT_RS05160 or pgsA

65. phosphatidylglycerol phosphate phosphatase (n-C16:1), EC 3.1.3.27
   H2O + Phosphatidylglycerophosphate (dihexadec-9-enoyl, n-C16:1) → Phosphatidylglycerol (dihexadec-9-enoyl, n-C16:1) + phosphate  (cytosol)
   Genes: ETDT_RS01640 or WP_035602131.1

66. Phosphatidylserine syntase (n-C16:1), EC 2.7.8.8
   CDP-1,2-dihexadec-9-enoylglycerol + L-serine → CMP + H+ + phosphatidylserine (dihexadec-9-enoyl, n-C16:1)  (cytosol)
   Genes: ETDT_RS01140

67. Phosphatidylserine decarboxylase (n-C16:1), EC 4.1.1.65
   H+ + phosphatidylserine (dihexadec-9-enoyl, n-C16:1) → CO2 + phosphatidylethanolamine (dihexadec-9enoyl, n-C16:1)  (cytosol)
   Genes: ETDT_RS15365 or WP_071523975.1

68. Lysophospholipase L1 (2-acylglycerophosphotidate, n-C16:1), EC 3.1.1.5
   1-hexadec-9-enoyl-sn-glycerol 3-phosphate + H2O → Glycerol 3-phosphate + H+ + Hexadecenoate (n-C16:1)  (cytosol)
   Genes: ETDT_RS04280 or WP_005295508.1

69. glycerol-3-phosphate acyltransferase (C18:0), EC 2.3.1.15
   Glycerol 3-phosphate + Octadecanoyl-ACP (n-C18:0ACP) → 1-octadecanoyl-sn-glycerol 3-phosphate + acyl carrier protein  (cytosol)
   Genes: (WP_035607342.1 or ETDT_RS07715) or (ETDT_RS15945 and ETDT_RS05415)

70. stearoyl-1-acylglycerol-3-phosphate O-acyltransferase, EC 2.3.1.51
   1-octadecanoyl-sn-glycerol 3-phosphate + Stearoyl-CoA (n-C18:0CoA) → CoA + 1,2-dioctadecanoyl-sn-glycerol 3-phosphate  (cytosol)
   Genes: WP_035604217.1 or ETDT_RS07635

71. CDP-diacylglycerol synthetase (n-C18:0), EC 2.7.7.41
   CTP + H+ + 1,2-dioctadecanoyl-sn-glycerol 3-phosphate → CDP-1,2-dioctadecanoylglycerol + Diphosphate  (cytosol)
   Genes: cdsA or ETDT_RS11550

72. CDP-Diacylglycerol pyrophostatase (n-C18:0), EC 3.6.1.26
   CDP-1,2-dioctadecanoylglycerol + H2O → CMP + 2 H+ + 1,2-dioctadecanoyl-sn-glycerol 3-phosphate  (cytosol)
   Genes: ETDT_RS04140

73. Phosphatidylglycerol synthase (n-C18:0), EC 2.7.8.5
   CDP-1,2-dioctadecanoylglycerol + Glycerol 3-phosphate → CMP + H+ + Phosphatidylglycerophosphate (dioctadecanoyl, n-C18:0)  (cytosol)
   Genes: ETDT_RS05160 or pgsA

74. phosphatidylglycerol phosphate phosphatase (n-C18:0), EC 3.1.3.27
   H2O + Phosphatidylglycerophosphate (dioctadecanoyl, n-C18:0) → Phosphatidylglycerol (dioctadecanoyl, n-C18:0) + phosphate  (cytosol)
   Genes: WP_035602131.1 or ETDT_RS01640

75. Phosphatidylserine syntase (n-C18:0), EC 2.7.8.8
   CDP-1,2-dioctadecanoylglycerol + L-serine → CMP + H+ + phosphatidylserine (dioctadecanoyl, n-C18:0)  (cytosol)
   Genes: ETDT_RS01140

76. Phosphatidylserine decarboxylase (n-C18:0), EC 4.1.1.65
   H+ + phosphatidylserine (dioctadecanoyl, n-C18:0) → CO2 + phosphatidylethanolamine (dioctadecanoyl, n-C18:0)  (cytosol)
   Genes: ETDT_RS15365 or WP_071523975.1

77. 1-octadecanoyl-sn-glycerol 3-phosphate O-acyltransferase (n-C18:0), EC 2.3.1.51
   1-octadecanoyl-sn-glycerol 3-phosphate + Octadecanoyl-ACP (n-C18:0ACP) → acyl carrier protein + 1,2-dioctadecanoyl-sn-glycerol 3-phosphate  (cytosol)
   Genes: ETDT_RS07635 or WP_035604217.1

78. Lysophospholipase L1 (2-acylglycerophosphotidate, n-C18:0), EC 3.1.1.5
   1-octadecanoyl-sn-glycerol 3-phosphate + H2O → Glycerol 3-phosphate + H+ + octadecanoate (n-C18:0)  (cytosol)
   Genes: ETDT_RS04280 or WP_005295508.1

79. glycerol-3-phosphate acyltransferase (C18:1), EC 2.3.1.15
   Glycerol 3-phosphate + cis-octadec-11-enoyl-[acyl-carrier protein] (n-C18:1) → 1-octadec-11-enoyl-sn-glycerol 3-phosphate + acyl carrier protein  (cytosol)
   Genes: (ETDT_RS07715 or WP_035607342.1) or (ETDT_RS15945 and ETDT_RS05415)

80. 1-octadec-7-enoyl-sn-glycerol 3-phosphate O-acyltransferase (n-C18:1), EC 2.3.1.51
   1-octadec-11-enoyl-sn-glycerol 3-phosphate + cis-octadec-11-enoyl-[acyl-carrier protein] (n-C18:1) → acyl carrier protein + 1,2-dioctadec-11-enoyl-sn-glycerol 3-phosphate  (cytosol)
   Genes: ETDT_RS07635 or WP_035604217.1

81. CDP-diacylglycerol synthetase (n-C18:1), EC 2.7.7.41
   CTP + H+ + 1,2-dioctadec-11-enoyl-sn-glycerol 3-phosphate → CDP-1,2-dioctadec-11-enoylglycerol + Diphosphate  (cytosol)
   Genes: ETDT_RS11550 or cdsA

82. CDP-Diacylglycerol pyrophostatase (n-C18:1), EC 3.6.1.26
   CDP-1,2-dioctadec-11-enoylglycerol + H2O → CMP + 2 H+ + 1,2-dioctadec-11-enoyl-sn-glycerol 3-phosphate  (cytosol)
   Genes: ETDT_RS04140

83. Phosphatidylglycerol synthase (n-C18:1), EC 2.7.8.5
   CDP-1,2-dioctadec-11-enoylglycerol + Glycerol 3-phosphate → CMP + H+ + Phosphatidylglycerophosphate (dioctadec-11-enoyl, n-C18:1)  (cytosol)
   Genes: pgsA or ETDT_RS05160

84. phosphatidylglycerol phosphate phosphatase (n-C18:1), EC 3.1.3.27
   H2O + Phosphatidylglycerophosphate (dioctadec-11-enoyl, n-C18:1) → Phosphatidylglycerol (dioctadec-11-enoyl, n-C18:1) + phosphate  (cytosol)
   Genes: WP_035602131.1 or ETDT_RS01640

85. Phosphatidylserine syntase (n-C18:1), EC 2.7.8.8
   CDP-1,2-dioctadec-11-enoylglycerol + L-serine → CMP + H+ + phosphatidylserine (dioctadec-11-enoyl, n-C18:1)  (cytosol)
   Genes: ETDT_RS01140

86. Phosphatidylserine decarboxylase (n-C18:1), EC 4.1.1.65
   H+ + phosphatidylserine (dioctadec-11-enoyl, n-C18:1) → CO2 + phosphatidylethanolamine (dioctadec-11-enoyl, n-C18:1)  (cytosol)
   Genes: WP_071523975.1 or ETDT_RS15365

87. Lysophospholipase L1 (2-acylglycerophosphotidate, n-C18:1), EC 3.1.1.5
   1-octadec-11-enoyl-sn-glycerol 3-phosphate + H2O → Glycerol 3-phosphate + H+ + octadecenoate (n-C18:1)  (cytosol)
   Genes: WP_005295508.1 or ETDT_RS04280

88. anteisopentadecanoyl-glycerol-3-phosphate O-acyltransferase, EC 2.3.1.15
   fa4coa,Anteiso-C15:0 CoA Anteisopentadecanoyl-CoA + Glycerol 3-phosphate + H+ → 1-anteisopentadecanoyl-sn-glycerol 3-phosphate (12-methyl-tetradecanoyl, anteiso-C15) + CoA  (cytosol)
   Genes: (ETDT_RS07715 or WP_035607342.1) or (ETDT_RS05415 and ETDT_RS15945)

89. anteisopentadecanoyl-1-acylglycerol-3-phosphate O-acyltransferase, EC 2.3.1.51
   1-anteisopentadecanoyl-sn-glycerol 3-phosphate (12-methyl-tetradecanoyl, anteiso-C15) + fa4coa,Anteiso-C15:0 CoA Anteisopentadecanoyl-CoA → CoA + H+ + 1,2-dianteisopentadecanoyl-sn-glycerol 3-phosphate (12-methyl-tetradecanoyl, anteiso-C15)  (cytosol)
   Genes: ETDT_RS07635 or WP_035604217.1

90. anteisopentadecanoyl-phosphatidate cytidylyltransferase, EC 2.7.7.41
   CTP + H+ + 1,2-dianteisopentadecanoyl-sn-glycerol 3-phosphate (12-methyl-tetradecanoyl, anteiso-C15) → CDP-1,2-dianteisopentadecanoylglycerol (12-methyl-tetradecanoyl, anteiso-C15) + Diphosphate  (cytosol)
   Genes: ETDT_RS11550 or cdsA

91. anteisopentadecanoyl-CDPdiacylglycerolsn-glycerol-3-phosphate 3-phosphatidyltransferase, EC 2.7.8.5
   CDP-1,2-dianteisopentadecanoylglycerol (12-methyl-tetradecanoyl, anteiso-C15) + Glycerol 3-phosphate → CMP + H+ + Phosphatidylglycerophosphate (12-methyl-tetradecanoyl, anteiso-C15)  (cytosol)
   Genes: ETDT_RS05160 or pgsA

92. anteisopentadecanoyl-Phosphatidylglycerophosphate phosphohydrolase, EC 3.1.3.27
   H2O + Phosphatidylglycerophosphate (12-methyl-tetradecanoyl, anteiso-C15) → Phosphatidylglycerol (12-methyl-tetradecanoyl, anteiso-C15) + phosphate  (cytosol)
   Genes: ETDT_RS01640 or WP_035602131.1

93. anteisopentadecanoyl-CDPdiacylglycerol-serine O-phosphatidyltransferase, EC 2.7.8.8
   CDP-1,2-dianteisopentadecanoylglycerol (12-methyl-tetradecanoyl, anteiso-C15) + L-serine → CMP + H+ + Phosphatidylserine (12-methyl-tetradecanoyl, anteiso-C15)  (cytosol)
   Genes: ETDT_RS01140

94. anteisopentadecanoyl-phosphatidylserine decarboxylase, EC 4.1.1.65
   H+ + Phosphatidylserine (12-methyl-tetradecanoyl, anteiso-C15) → CO2 + Phosphatidylethanolamine (12-methyl-tetradecanoyl, anteiso-C15)  (cytosol)
   Genes: ETDT_RS15365 or WP_071523975.1

95. anteisoheptadecanoyl-glycerol-3-phosphate O-acyltransferase, EC 2.3.1.15
   fa12coa,Anteiso-C17:0 CoA Anteisoheptadecanoyl-CoA + Glycerol 3-phosphate → 1-anteisoheptadecanoyl-sn-glycerol 3-phosphate (14-methyl-hexadecanoyl, anteiso-C17) + CoA  (cytosol)
   Genes: (WP_035607342.1 or ETDT_RS07715) or (ETDT_RS15945 and ETDT_RS05415)

96. anteisoheptadecanoyl-1-acylglycerol-3-phosphate O-acyltransferase, EC 2.3.1.51
   1-anteisoheptadecanoyl-sn-glycerol 3-phosphate (14-methyl-hexadecanoyl, anteiso-C17) + fa12coa,Anteiso-C17:0 CoA Anteisoheptadecanoyl-CoA → CoA + 1,2-dianteisoheptadecanoyl-sn-glycerol 3-phosphate (14-methyl-hexadecanoyl, anteiso-C17)  (cytosol)
   Genes: ETDT_RS07635 or WP_035604217.1

97. anteisoheptadecanoyl-phosphatidate cytidylyltransferase, EC 2.7.7.41
   CTP + H+ + 1,2-dianteisoheptadecanoyl-sn-glycerol 3-phosphate (14-methyl-hexadecanoyl, anteiso-C17) → CDP-1,2-dianteisoheptadecanoylglycerol (14-methyl-hexadecanoyl, anteiso-C17) + Diphosphate  (cytosol)
   Genes: ETDT_RS11550 or cdsA

98. anteisoheptadecanoyl-CDPdiacylglycerolsn-glycerol-3-phosphate 3-phosphatidyltransferase, EC 2.7.8.5
   CDP-1,2-dianteisoheptadecanoylglycerol (14-methyl-hexadecanoyl, anteiso-C17) + Glycerol 3-phosphate → CMP + H+ + Phosphatidylglycerophosphate (14-methyl-hexadecanoyl, anteiso-C17)  (cytosol)
   Genes: pgsA or ETDT_RS05160

99. anteisoheptadecanoyl-Phosphatidylglycerophosphate phosphohydrolase, EC 3.1.3.27
   H2O + Phosphatidylglycerophosphate (14-methyl-hexadecanoyl, anteiso-C17) → Phosphatidylglycerol (14-methyl-hexadecanoyl, anteiso-C17) + phosphate  (cytosol)
   Genes: WP_035602131.1 or ETDT_RS01640

100. anteisoheptadecanoyl-CDPdiacylglycerol-serine O-phosphatidyltransferase, EC 2.7.8.8
   CDP-1,2-dianteisoheptadecanoylglycerol (14-methyl-hexadecanoyl, anteiso-C17) + L-serine → CMP + H+ + Phosphatidylserine (14-methyl-hexadecanoyl, anteiso-C17)  (cytosol)
   Genes: ETDT_RS01140

101. anteisoheptadecanoyl-phosphatidylserine decarboxylase, EC 4.1.1.65
   H+ + Phosphatidylserine (14-methyl-hexadecanoyl, anteiso-C17) → CO2 + Phosphatidylethanolamine (14-methyl-hexadecanoyl, anteiso-C17)  (cytosol)
   Genes: ETDT_RS15365 or WP_071523975.1

102. isotetradecanoyl-glycerol-3-phosphate O-acyltransferase, EC 2.3.1.15
   Glycerol 3-phosphate + H+ + fa1coa,Iso-C14:0 CoA Isotetradecanoyl-CoA → 1-isotetradecanoyl-sn-glycerol 3-phosphate (12-methyl-tridecanoyl, iso-C14) + CoA  (cytosol)
   Genes: (WP_035607342.1 or ETDT_RS07715) or (ETDT_RS15945 and ETDT_RS05415)

Subsystem: Glycerophospholipid metabolism